Bacillus subtilis subsp. subtilis str. 168 SEED model (ModelSEED/ProjectNotebooks): Branched-Chain Amino Acid Biosynthesis
Organism: Bacillus subtilis subsp. subtilis str. 168
15 reactions and 11 genes.

- H2O + NAD + L-Isoleucine <=> NADH + NH3 + H+ + 3MOP in the cytosol. L-Isoleucine:NAD+ oxidoreductase(deaminating) (EC 1.4.1.9), encoded by peg.2412.
- L-Threonine => NH3 + 2-Oxobutyrate in the cytosol. L-threonine ammonia-lyase (EC 4.3.1.19), encoded by peg.2183.
- 2-Oxobutyrate + 2-Hydroxyethyl-ThPP <=> TPP + 2-Aceto-2-hydroxybutanoate in the cytosol. (S)-2-Aceto-2-hydroxybutanoate pyruvate-lyase (carboxylating) (EC 2.2.1.6), encoded by peg.2833 and peg.2834.
- TPP + ALCTT <=> Pyruvate + 2-Hydroxyethyl-ThPP in the cytosol. 2-Acetolactate pyruvate-lyase (carboxylating) (EC 2.2.1.6), encoded by (peg.2833 and peg.2834) or (peg.3608).
- 2-Aceto-2-hydroxybutanoate <=> (R)-3-Hydroxy-3-methyl-2-oxopentanoate in the cytosol. (S)-2-Aceto-2-hydroxybutanoate:NADP+ oxidoreductase (isomerizing) (EC 1.1.1.86), encoded by peg.2832.
- NADP + 2,3-Dihydroxy-3-methylvalerate <=> NADPH + H+ + (R)-3-Hydroxy-3-methyl-2-oxopentanoate in the cytosol. (R)-2,3-Dihydroxy-3-methylpentanoate:NADP+ oxidoreductase (EC 1.1.1.86), encoded by peg.2832.
- NADP + 2,3-Dihydroxy-isovalerate <=> NADPH + H+ + 2-Oxo-3-hydroxyisovalerate in the cytosol. (R)-2,3-Dihydroxy-3-methylbutanoate:NADP+ oxidoreductase (EC 1.1.1.86), encoded by peg.2832.
- ALCTT <=> 2-Oxo-3-hydroxyisovalerate in the cytosol. 2-Acetolactate methylmutase (EC 5.4.99.3), encoded by peg.2832.
- 2,3-Dihydroxy-isovalerate => H2O + 3-Methyl-2-oxobutanoate in the cytosol. 2,3-Dihydroxy-3-methylbutanoate hydro-lyase (EC 4.2.1.9), encoded by peg.2193.
- H2O + Acetyl-CoA + 3-Methyl-2-oxobutanoate => CoA + H+ + 2-Isopropylmalate in the cytosol. 3-Carboxy-3-hydroxy-4-methylpentanoate 3-methyl-2-oxobutanoate-lyase (EC 2.3.3.13), encoded by peg.2831.
- 2-Isopropylmalate <=> H2O + 2-Isopropylmaleate in the cytosol. 2-Isopropylmalate hydro-lyase (EC 4.2.1.33), encoded by peg.2828 and peg.2829.
- 3-Isopropylmalate <=> H2O + 2-Isopropylmaleate in the cytosol. 3-Isopropylmalate hydro-lyase (EC 4.2.1.33), encoded by peg.2828 and peg.2829.
- H2O + NAD + L-Valine <=> NADH + NH3 + H+ + 3-Methyl-2-oxobutanoate in the cytosol. L-Valine:NAD+ oxidoreductase(deaminating) (EC 1.4.1.9), encoded by peg.2412.
- 2,3-Dihydroxy-3-methylvalerate => H2O + 3MOP in the cytosol. (R)-2,3-Dihydroxy-3-methylpentanoate hydro-lyase (EC 4.2.1.9), encoded by peg.2193.
- NAD + 3-Isopropylmalate <=> NADH + H+ + 2-isopropyl-3-oxosuccinate in the cytosol. 3-Isopropylmalate:NAD+ oxidoreductase (EC 1.1.1.85), encoded by peg.2830.

Genes: peg.2828, peg.2829, peg.2831, peg.2832, peg.2412, peg.2183, peg.2193, peg.2833, peg.2834, peg.3608, peg.2830